One subsystem of KBase model GCF_000012965.1, a genome-scale metabolic model of Sulfurimonas denitrificans DSM 1251: 20 reactions and 15 genes.
The model file names no subsystems; reactions are grouped by the subsystem or pathway that their identifiers have in BiGG, VMH, KEGG or MetaCyc, so a group may be only a fragment of its pathway.

reaction | equation | compartment | EC | gene rule | PMID
Proline dehydrogenase | FAD + L-Proline <=> FADH2 + 1-Pyrroline-5-carboxylate | cytosol | 1.5.99.8 | SUDEN_RS06940 | -
L-Proline:NADP+ 5-oxidoreductase | NADP + L-Proline <=> NADPH + 2 H+ + 1-Pyrroline-5-carboxylate | cytosol | 1.5.1.2 | SUDEN_RS04165 | -
L-Proline:NAD+ 5-oxidoreductase | NAD + L-Proline <=> NADH + 2 H+ + 1-Pyrroline-5-carboxylate | cytosol | 1.5.1.2 | SUDEN_RS04165 | -
N2-Acetyl-L-ornithine:2-oxoglutarate aminotransferase | 2-Oxoglutarate + N-Acetylornithine <=> L-Glutamate + 2-Acetamido-5-oxopentanoate | cytosol | 2.6.1.11 | SUDEN_RS06570 | -
ATP:L-glutamate 5-phosphotransferase | ATP + L-Glutamate <=> ADP + L-Glutamyl 5-phosphate | cytosol | 2.7.2.11 | SUDEN_RS07385 and SUDEN_RS08770 | -
L-glutamate-5-semialdehyde:NADP+ 5-oxidoreductase (phosphorylating) | NADPH + H+ + L-Glutamyl 5-phosphate => NADP + Phosphate + L-Glutamate5-semialdehyde | cytosol | 1.2.1.41 | SUDEN_RS04170 | -
L-glutamate 5-semialdehyde dehydratase (spontaneous) | L-Glutamate5-semialdehyde => H2O + H+ + 1-Pyrroline-5-carboxylate | cytosol | - | - | -
L-Glutamate 5-semialdehyde:NAD+ oxidoreductase | H2O + NAD + L-Glutamate5-semialdehyde => NADH + L-Glutamate + 2 H+ | cytosol | 1.2.1.88, 1.5.1.12 | SUDEN_RS06940 | -
Acetyl-CoA:L-glutamate N-acetyltransferase | Acetyl-CoA + L-Glutamate => CoA + H+ + N-Acetyl-L-glutamate | cytosol | 2.3.1.1 | SUDEN_RS08325 | -
N2-Acetyl-L-ornithine:L-glutamate N-acetyltransferase | L-Glutamate + N-Acetylornithine <=> Ornithine + N-Acetyl-L-glutamate | cytosol | 2.3.1.35 | SUDEN_RS08325 | -
Carbamoyl-phosphate:L-ornithine carbamoyltransferase | Ornithine + Carbamoylphosphate => Phosphate + H+ + Citrulline | cytosol | 2.1.3.3 | SUDEN_RS02015 | -
L-ornithine carboxy-lyase (putrescine-forming) | Ornithine + H+ => CO2 + Putrescine | cytosol | 4.1.1.17 | - | -
ATP:N-acetyl-L-glutamate 5-phosphotransferase | ATP + N-Acetyl-L-glutamate <=> ADP + n-acetylglutamyl-phosphate | cytosol | 2.7.2.8 | SUDEN_RS04495 | -
N-acetyl-L-glutamate-5-semialdehyde:NADP+ 5-oxidoreductase (phosphrylating) | NADPH + H+ + n-acetylglutamyl-phosphate => NADP + Phosphate + 2-Acetamido-5-oxopentanoate | cytosol | 1.2.1.38 | SUDEN_RS07995 | -
4-Guanidinobutanamide amidohydrolase | H2O + 4-Guanidinobutanamide => NH3 + 4-Guanidinobutanoate | cytosol | 3.5.1.4 | SUDEN_RS03145 and SUDEN_RS00070 | -
L-arginine carboxy-lyase (agmatine-forming) | L-Arginine + H+ => CO2 + Agmatine | cytosol | 4.1.1.19 | SUDEN_RS05935 | -
Agmatine iminohydrolase | H2O + Agmatine => NH3 + N-Carbamoylputrescine | cytosol | 3.5.3.12 | SUDEN_RS01975 | -
trans-4-Hydroxy-L-proline:(acceptor) oxidoreductase | FAD + trans-4-Hydroxy-L-proline <=> FADH2 + 3-Hydroxy-L-1-pyrroline-5-carboxylate | cytosol | 1.5.-.- | SUDEN_RS06940 | -
4-Aminobutyraldehyde:NAD+ oxidoreductase | H2O + NADP + 4-Aminobutanal => NADPH + 2 H+ + GABA | cytosol | 1.2.1.3 | SUDEN_RS09855 | -
4-aminobutanal:NAD+ 1-oxidoreductase | H2O + NAD + 4-Aminobutanal => NADH + 2 H+ + GABA | cytosol | 1.2.1.-, 1.2.1.19, 1.2.1.3 | SUDEN_RS09855 | -

Genes: SUDEN_RS07385, SUDEN_RS08770, SUDEN_RS08325, SUDEN_RS06940, SUDEN_RS06570, SUDEN_RS03145, SUDEN_RS00070, SUDEN_RS05935, SUDEN_RS04495, SUDEN_RS04165, SUDEN_RS09855, SUDEN_RS04170, SUDEN_RS07995, SUDEN_RS01975, SUDEN_RS02015

Subsystem: Arginine and proline metabolism